Path2Models BMID000000140708: Novobiocin biosynthesis
Organism: Brachybacterium faecium (strain ATCC 43885 / DSM 4810 / NCIB 9860)
2 reactions and 4 genes.
The model assigns no subsystems; reactions are grouped by the KEGG pathway of their KEGG reaction, so a group may be only a fragment of its pathway. Arrows are two-way because the pipeline did not curate directions.

1. L-tyrosine:2-oxoglutarate aminotransferase, EC 2.6.1.1, 2.6.1.5, 2.6.1.57, 2.6.1.9
   2-oxoglutarate + L-tyrosine zwitterion ⇌ 3-(4-hydroxyphenyl)pyruvate + L-glutamate  (intracellular)
   Genes: Bfae_22000 or Bfae_25490

2. Prephenate:NAD+ oxidoreductase(decarboxylating), EC 1.3.1.12, 1.3.1.43, 1.3.1.52
   prephenate + NAD(+) ⇌ NADH(2-) + CO(2) + 3-(4-hydroxyphenyl)pyruvate  (intracellular)
   Genes: Bfae_15320 or MetaCyc_GH3P_1528_MONOMER

Genes: Bfae_22000, Bfae_25490, Bfae_15320, MetaCyc_GH3P_1528_MONOMER